Phosphatidylethanolamine Biosynthesis PE(22:5(7Z,10Z,13Z,16Z,19Z)/18:1(11Z)) (SMP0015786, PW016658)

Organism: Homo sapiens
Category: Metabolite Pathway / Metabolic

Summary
Phosphatidylethanolamines (PE) are a class of phospholipids that incorporate a phosphoric acid headgroup into a diacylglycerol backbone. They are the second most abundant phospholipid in eukaryotic cell membranes, and contrary to phosphatidylcholine, it is concentrated with phosphatidylserine in the cell membrane's inner leaflet. In Homo sapiens, there exist two phosphatidylethanolamine biosynthesis pathways. In the visualization, all enzymes that are dark green in colour are membrane-localized. The first pathway synthesizes phosphatidylethanolamine from ethanolamine via the Kennedy pathway. First, the cytosol-localized enzyme choline/ethanolamine kinase catalyzes the conversion of choline into phosphocholine. Second, choline-phosphate cytidylyltransferase, localized to the endoplasmic reticulum membrane, catalyzes the conversion of phosphocholine to CDP-choline. Last, choline/ethanolaminephosphotransferase catalyzes phosphatidylcholine biosynthesis from CDP-choline. It requires either magnesium or manganese ions as cofactors. Phosphatidylethanolamine is also synthesized from phosphatidylserine at the mitochondrial inner membrane by phosphatidylserine decarboxylase. Phosphatidylserine, itself, is synthesized using a base-exchange reaction with phosphatidylcholine. This reaction is catalyzed by phosphatidylserine synthase which is located in the endoplasmic reticulum membrane.

Proteins
Phosphatidylserine synthase 1 (PTDSS1, P48651); Phosphatidylserine decarboxylase proenzyme (PISD, Q9UG56); Ethanolamine-phosphate cytidylyltransferase (PCYT2, Q99447); Choline/ethanolaminephosphotransferase 1 (CEPT1, Q9Y6K0); Choline kinase alpha (CHKA, P35790)

Metabolites
Adenosine diphosphate; Adenosine triphosphate; CDP-Ethanolamine; Carbon dioxide; Choline; Cytidine monophosphate; Cytidine triphosphate; DG(22:5(7Z,10Z,13Z,16Z,19Z)/18:1(11Z)/0:0); Ethanolamine; Hydrogen Ion; L-Serine; O-Phosphoethanolamine; PC(22:5(7Z,10Z,13Z,16Z,19Z)/18:1(11Z)); PE(22:5(7Z,10Z,13Z,16Z,19Z)/18:1(11Z)); PS(22:5(7Z,10Z,13Z,16Z,19Z)/18:1(11Z)); Pyrophosphate

Reactions
1. PC(22:5(7Z,10Z,13Z,16Z,19Z)/18:1(11Z)) + L-Serine => Choline + PS(22:5(7Z,10Z,13Z,16Z,19Z)/18:1(11Z)); enzyme: Phosphatidylserine synthase 1 (PTDSS1); EC 2.7.8.-
2. PS(22:5(7Z,10Z,13Z,16Z,19Z)/18:1(11Z)) => PE(22:5(7Z,10Z,13Z,16Z,19Z)/18:1(11Z)) + Carbon dioxide; enzyme: Phosphatidylserine decarboxylase proenzyme (PISD)
3. Ethanolamine + Adenosine triphosphate => Adenosine diphosphate + Hydrogen Ion + O-Phosphoethanolamine; enzyme: Choline kinase alpha (CHKA); EC 2.7.1.82
4. Cytidine triphosphate + O-Phosphoethanolamine => CDP-Ethanolamine + Pyrophosphate; enzyme: Ethanolamine-phosphate cytidylyltransferase (PCYT2); EC 2.7.7.14
5. CDP-Ethanolamine + DG(22:5(7Z,10Z,13Z,16Z,19Z)/18:1(11Z)/0:0) => Cytidine monophosphate + PE(22:5(7Z,10Z,13Z,16Z,19Z)/18:1(11Z)); enzyme: Choline/ethanolaminephosphotransferase 1 (CEPT1)

Linked pathways
Phosphatidylcholine Biosynthesis via PC(22:5(7Z,10Z,13Z,16Z,19Z)/18:1(11Z))

References
PMID 22791820, PMID 10893425, PMID 19915674, PMID 1618328, PMID 16554811, PMID 15489334, PMID 9083101, PMID 14702039